One subsystem of Path2Models BMID000000142090, a genome-scale metabolic model of Ralstonia solanacearum (strain Po82): 23 reactions and 24 genes.
The model assigns no subsystems; reactions are grouped by the KEGG pathway of their KEGG reaction, so a group may be only a fragment of its pathway. Arrows are two-way because the pipeline did not curate directions.

1. L-Glutamate:ammonia ligase (ADP-forming), EC 6.3.1.2
   H(+) + L-glutamine zwitterion + ADP + phosphate <=> NH4(+) + ATP + L-glutamate  (intracellular)
   Genes: RSPO_c02104 or RSPO_m00865

2. L-Glutamate:NADP+ oxidoreductase (transaminating), EC 1.4.1.13
   H(+) + 2-oxoglutarate + L-glutamine zwitterion + NADPH <=> NADP(+) + 2 L-glutamate  (intracellular)
   Genes: RSPO_c00535 or RSPO_c00536 or RSPO_c02914 or RSPO_m00774 or RSPO_m00996

3. L-glutamate:NAD+ oxidoreductase (transaminating), EC 1.4.1.14
   H(+) + NADH(2-) + 2-oxoglutarate + L-glutamine zwitterion <=> NAD(+) + 2 L-glutamate  (intracellular)
   Genes: RSPO_c00535 or RSPO_c00536 or RSPO_c02914 or RSPO_m00774 or RSPO_m00996

4. L-glutamate:NAD+ oxidoreductase (deaminating), EC 1.4.1.2, 1.4.1.3, 1.4.1.4
   H2O + NAD(+) + L-glutamate <=> H(+) + NADH(2-) + NH4(+) + 2-oxoglutarate  (intracellular)
   Genes: RSPO_m00996 or RSPO_c02914 or RSPO_c00535 or RSPO_c00536 or RSPO_m00774

5. L-Glutamate:NADP+ oxidoreductase (deaminating), EC 1.4.1.13, 1.4.1.2, 1.4.1.3, 1.4.1.4
   H2O + NADP(+) + L-glutamate <=> H(+) + NH4(+) + 2-oxoglutarate + NADPH  (intracellular)
   Genes: RSPO_c02914 or RSPO_c00535 or RSPO_c00536 or RSPO_m00774 or RSPO_m00996

6. NIRBD-RXN.c, EC 1.6.6.-, 1.7.1.4
   5 H(+) + 3 NADH(2-) + nitrite <=> NH4(+) + 2 H2O + 3 NAD(+)  (intracellular)
   Genes: RSPO_m00790 or RSPO_m00791 or RSPO_m00792

7. nitrite:NAD+ oxidoreductase, EC 1.17.3.2, 1.7.1.1, 1.7.1.2
   H(+) + NADH(2-) + nitrate <=> nitrite + H2O + NAD(+)  (intracellular)
   Genes: RSPO_m00494 or RSPO_m00495 or RSPO_m00496 or RSPO_m00497 or RSPO_m00793

8. nitrous-oxide:NAD+ oxidoreductase, EC 1.7.1.14, 1.7.2.5, 1.7.99.7
   H2O + dinitrogen oxide + NAD(+) <=> H(+) + NADH(2-) + 2 nitric oxide  (intracellular)
   Genes: RSPO_m00042

9. nitric-oxide:ferricytochrome-c oxidoreductase, EC 1.7.2.1
   H2O + nitric oxide + ferricytochrome c <=> H(+) + nitrite + ferrocytochrome c  (intracellular)
   Genes: RSPO_m00044

10. nitrous-oxide:ferricytochrome-c oxidoreductase, EC 1.7.2.5
   H2O + 2 ferricytochrome c + dinitrogen oxide <=> 2 H(+) + 2 nitric oxide + 2 ferrocytochrome c  (intracellular)
   Genes: RSPO_m00042

11. ammonia:ferricytochrome-c oxidoreductase, EC 1.7.2.2
   6 H(+) + nitrite + 6 ferrocytochrome c <=> NH4(+) + 2 H2O + 6 ferricytochrome c  (intracellular)
   Genes: RSPO_m00790 or RSPO_m00791 or RSPO_m00792

12. Nitrite reductase (NAD(P)H), EC 1.7.1.4
   5 H(+) + nitrite + 3 NADPH <=> NH4(+) + 2 H2O + 3 NADP(+)  (intracellular)
   Genes: RSPO_m00790 or RSPO_m00791 or RSPO_m00792

13. nitrite:NADP+ oxidoreductase, EC 1.7.1.1, 1.7.1.2, 1.7.1.3
   H(+) + nitrate + NADPH <=> nitrite + H2O + NADP(+)  (intracellular)
   Genes: RSPO_m00494 or RSPO_m00495 or RSPO_m00496 or RSPO_m00497 or RSPO_m00793

14. nitrous-oxide:NADP+ oxidoreductase, EC 1.7.1.14, 1.7.2.5
   H2O + NADP(+) + dinitrogen oxide <=> H(+) + 2 nitric oxide + NADPH  (intracellular)
   Genes: RSPO_m00042

15. nitric-oxide:oxidized azurin oxidoreductase, EC 1.7.2.1
   H2O + nitric oxide + an oxidized azurin <=> H(+) + nitrite + a reduced azurin  (intracellular)
   Genes: RSPO_m00044

16. nitrite:acceptor oxidoreductase, EC 1.7.99.4
   nitrite + H2O + an oxidized electron acceptor <=> nitrate + AH2  (intracellular)
   Genes: RSPO_m00494 or RSPO_m00495 or RSPO_m00496 or RSPO_m00497 or RSPO_m00793

17. nitrite:ferredoxin oxidoreductase, EC 1.7.7.2
   nitrite + 2 oxidized ferredoxin + H2O <=> 2 reduced ferredoxin + nitrate  (intracellular)
   Genes: RSPO_m00494 or RSPO_m00495 or RSPO_m00496 or RSPO_m00497 or RSPO_m00793

18. Ammonia:ferredoxin oxidoreductase, EC 1.7.7.1
   7 H(+) + nitrite + 6 reduced ferredoxin <=> NH4(+) + 6 oxidized ferredoxin + 2 H2O  (intracellular)
   Genes: RSPO_m00790 or RSPO_m00791 or RSPO_m00792

19. R09809, EC 1.7.1.14
   H2O + dinitrogen oxide <=> NH4(+) + nitric oxide  (intracellular)
   Genes: RSPO_m00042

20. R09808, EC 1.7.1.14
   dinitrogen oxide + dinitrogen <=> hydrogen azide + nitric oxide  (intracellular)
   Genes: RSPO_m00042

21. ethylnitronate:oxygen 2-oxidoreductase (nitrite-forming), EC 1.13.12.16
   H(+) + nitrite + H2O + flavin mononucleotide + acetaldehyde <=> FMNH2 + nitroethane + dioxygen  (intracellular)
   Genes: RSPO_c03154 or RSPO_c03252 or RSPO_m01507 or RSPO_m01517

22. carbonate hydro-lyase (carbon-dioxide-forming), EC 1.6.5.4, 4.2.1.1
   H(+) + bicarbonate <=> CO(2) + H2O  (intracellular)
   Genes: RSPO_c03129 or RSPO_m00095

23. Cyanate C-N-lyase, EC 4.2.1.104
   H(+) + CO(2) + carbamate <=> H(+) + isocyanic acid + bicarbonate  (intracellular)
   Genes: RSPO_m01630

Subsystem: Nitrogen metabolism